Glycosphingolipid metabolism in Homo sapiens
Subsystem of MDAMB_231 (SysBioChalmers/EnzymeConstrained_humanModels), a genome-scale metabolic model of Homo sapiens. It holds 19 reactions and 57 genes.

1. HMR_0787, EC 3.2.1.45
   glucosylceramide pool + H2O -> ceramide pool + glucose  (lysosome)
   Genes: GBA1 or SAPCD1

2. HMR_0794, EC 3.1.6.2
   dehydroepiandrosterone sulfate + H2O -> dehydroepiandrosterone + H+ + sulfate  (cytosol)
   Genes: STS

3. HMR_0797, EC 3.1.4.12
   H2O + SM pool -> ceramide pool + H+ + phosphocholine  (lysosome)
   Genes: SMPD2 or SMPD4 or SMPD1

4. Beta-N-Acetylhexosaminidase (HMR_0808), EC 3.2.1.52
   globoside + H2O -> globotriaosylceramide + N-acetylgalactosamine  (lysosome)
   Genes: HEXB or HEXD or HEXA

5. HMR_0804, EC 3.2.1.52
   globotriaosylceramide + H2O -> galactose + LacCer pool  (lysosome)
   Genes: HEXB or HEXD or HEXA

6. HMR_0832, EC 3.2.1.23
   GM1 + H2O -> galactose + GM2  (lysosome)
   Genes: LCT and GLB1L and GLB1 and TMPPE

7. HMR 0835 (HMR_0835)
   GM2 + GM2A -> GM2A-GM2  (lysosome)
   Genes: GM2A

8. Beta-N-Acetylhexosaminidase (HMR_0836), EC 3.2.1.52
   GM2A-GM2 + H2O -> GM2A + GM3 + N-acetylgalactosamine  (lysosome)
   Genes: HEXB or HEXD or HEXA

9. HMR_0826, EC 3.2.1.18
   GM3 + H2O -> LacCer pool + N-acetylneuraminate  (lysosome)
   Genes: NEU3 or NEU1

10. HMR_0914, EC 3.2.1.46
   H2O + psychosine -> galactose + sphingosine  (lysosome)
   Genes: GALC
   Evidence: PMID 8281145

11. HMR_0919, EC 2.4.1.45
   ceramide pool + UDP-galactose -> D-galactosyl-N-acylsphingosine + H+ + UDP  (cytosol)
   Genes: UGT8
   Evidence: PMID 9125199, 423891

12. HMR_0924, EC 2.4.1.-
   D-galactosyl-N-acylsphingosine + UDP-galactose -> digalactosylceramide + H+ + UDP  (cytosol)
   Genes: GLT8D1 or B4GALT7 or PIGV or PIGB or POMGNT1 or B4GALT1 or UGGT2 or GALNT7 or B4GALT2 or B4GALT6 or PIGZ or B4GALT4 or STT3A or UGGT1 or PIGM or OGT or B4GALT5 or B4GALT3 or B3GALNT2 or POGLUT1 or STT3B or MGAT5B or B3GNT2 or POFUT3 or QTGAL or B3GNT4 or B3GNT5 or B3GNT8 or B3GNT3 or B4GALNT4 or B3GALT5 or B3GLCT or FUT4 or POFUT4 or B3GNT9
   Evidence: PMID 7930586

13. HMR_0920, EC 2.4.1.45
   ceramide pool + UDP-galactose -> D-galactosyl-N-acylsphingosine + H+ + UDP  (Golgi apparatus)
   Genes: UGT8
   Evidence: PMID 9125199, 423891

14. HMR_0925, EC 2.4.1.-
   D-galactosyl-N-acylsphingosine + UDP-galactose -> digalactosylceramide + H+ + UDP  (Golgi apparatus)
   Genes: GLT8D1 or B4GALT7 or PIGV or PIGB or POMGNT1 or B4GALT1 or UGGT2 or GALNT7 or B4GALT2 or B4GALT6 or PIGZ or B4GALT4 or STT3A or UGGT1 or PIGM or OGT or B4GALT5 or B4GALT3 or B3GALNT2 or POGLUT1 or STT3B or MGAT5B or B3GNT2 or POFUT3 or QTGAL or B3GNT4 or B3GNT5 or B3GNT8 or B3GNT3 or B4GALNT4 or B3GALT5 or B3GLCT or FUT4 or POFUT4 or B3GNT9
   Evidence: PMID 7930586

15. HMR_0921, EC 2.4.1.45
   ceramide pool + UDP-galactose -> D-galactosyl-N-acylsphingosine + H+ + UDP  (endoplasmic reticulum)
   Genes: UGT8
   Evidence: PMID 9125199, 423891

16. HMR_0926, EC 2.4.1.-
   glucosylceramide pool + UDP-galactose -> H+ + LacCer pool + UDP  (cytosol)
   Genes: GLT8D1 or B4GALT7 or PIGV or PIGB or POMGNT1 or B4GALT1 or UGGT2 or GALNT7 or B4GALT2 or B4GALT6 or PIGZ or B4GALT4 or STT3A or UGGT1 or PIGM or OGT or B4GALT5 or B4GALT3 or B3GALNT2 or POGLUT1 or STT3B or MGAT5B or B3GNT2 or POFUT3 or QTGAL or B3GNT4 or B3GNT5 or B3GNT8 or B3GNT3 or B4GALNT4 or B3GALT5 or B3GLCT or FUT4 or POFUT4 or B3GNT9
   Evidence: PMID 11172001

17. HMR_0790, EC 3.1.6.8
   H2O + sulfatide -> D-galactosyl-N-acylsphingosine + H+ + sulfate  (lysosome)
   Genes: ARSD or ARSA or ARSL

18. HMR_0792, EC 2.8.2.11
   D-galactosyl-N-acylsphingosine + PAPS -> H+ + PAP + sulfatide  (lysosome)
   Genes: GAL3ST1

19. Galactosylceramidase (HMR_0793), EC 3.2.1.46
   D-galactosyl-N-acylsphingosine + H2O -> ceramide pool + glucose  (lysosome)
   Genes: GALC